AGORA2 Bacillus cereus HuA2 9: Geraniol degradation
Organism: Bacillus cereus HuA2 9
3 reactions and 7 genes.

reaction | equation | compartment | EC | gene rule | PMID
GDPDPL: geranyl-diphosphate diphosphate-lyase [(3R)-linalool-forming] | Geranyl diphosphate + H2O ⇌ (3R)-Linalool + Diphosphate | cytosol | - | IG9_RS17060 or WP_000684753.1 | -
GRNLOR: geranial:NAD+ oxidoreductase | H2O + NAD+ + trans-Citral ⇌ Geranic acid + 2 H+ + NADH | cytosol | - | IG9_RS06755 or IG9_RS13200 or WP_002014577.1 or WP_016092616.1 | -
HMHOR: 3-hydroxy-5-methylhex-4-enoyl-CoA:NAD+ oxidoreductase | 3-Hydroxy-5-methylhex-4-enoyl-CoA + NAD+ ⇌ 5-Methyl-3-oxo-4-hexenoyl-CoA + H+ + NADH | cytosol | - | IG9_RS23475 | -